Porphyrin and chlorophyll metabolism in Aequorivita sublithincola (strain DSM 14238 / LMG 21431 / ACAM 643 / 9-3)
Subsystem of Path2Models BMID000000142347, a genome-scale metabolic model of Aequorivita sublithincola (strain DSM 14238 / LMG 21431 / ACAM 643 / 9-3). It holds 15 reactions and 16 genes.
The model assigns no subsystems; reactions are grouped by the KEGG pathway of their KEGG reaction, so a group may be only a fragment of its pathway. Arrows are two-way because the pipeline did not curate directions.

- H2O + heme b + Farnesyl diphosphate <=> diphosphate(3-) + ferroheme o in the intracellular. protoheme IX farnesyltransferase (EC 2.5.1.-), encoded by Aeqsu_0879.
- ferroheme o <=> heme a in the intracellular. R07412, encoded by Aeqsu_2267.
- ATP + L-glutamate + tRNA(Glu) <=> diphosphate(3-) + AMP + L-glutamyl-tRNA(Glu) in the intracellular. L-glutamate:tRNA(Glu) ligase (AMP-forming) (EC 6.1.1.17, 6.1.1.24), encoded by Aeqsu_1225.
- H(+) + NADPH + L-glutamyl-tRNA(Glu) <=> (S)-4-amino-5-oxopentanoic acid zwitterion + NADP(+) + tRNA(Glu) in the intracellular. L-glutamate-semialdehyde: NADP+ oxidoreductase(L-glutamyl-tRNA(Glu)-forming) (EC 1.2.1.70), encoded by Aeqsu_1308.
- 5-aminolevulinate <=> (S)-4-amino-5-oxopentanoic acid zwitterion in the intracellular. (S)-4-Amino-5-oxopentanoate 4,5-aminomutase (EC 5.4.3.8), encoded by Aeqsu_1687.
- 2 H(+) + heme b <=> Fe(2+) + Protoporphyrin in the intracellular. protoheme ferro-lyase (protoporphyrin-forming) (EC 4.99.1.1), encoded by Aeqsu_1303.
- 4 H(+) + 4 Fe(2+) + dioxygen <=> 4 Fe(3+) + 2 H2O in the intracellular. Fe(II):oxygen oxidoreductase (EC 1.16.3.1), encoded by Aeqsu_1550.
- H2O + ATP + Mg(2+) + Protoporphyrin <=> 3 H(+) + ADP + phosphate + Mg-protoporphyrin in the intracellular. Magnesium-protoporphyrin IX chelatase (EC 6.6.1.1), encoded by Aeqsu_3043.
- 4 H(+) + uroporphyrinogen III(8-) <=> 4 CO(2) + coproporphyrinogen III(4-) in the intracellular. Uroporphyrinogen-III carboxy-lyase (EC 4.1.1.37), encoded by Aeqsu_1313.
- 2 CO(2) + 2 5'-deoxyadenosine + protoporphyrinogen(2-) + 2 L-methionine zwitterion <=> 2 S-adenosyl-L-methionine + coproporphyrinogen III(4-) in the intracellular. coproporphyrinogen-III:S-adenosyl-L-methionine oxidoreductase(decarboxylating) (EC 1.3.99.22), encoded by Aeqsu_0107 or Aeqsu_1619 or Aeqsu_1316.
- 2 H(+) + dioxygen + coproporphyrinogen III(4-) <=> 2 CO(2) + 2 H2O + protoporphyrinogen(2-) in the intracellular. Coproporphyrinogen:oxygen oxidoreductase(decarboxylating) (EC 1.3.3.3), encoded by Aeqsu_1316 or Aeqsu_0107 or Aeqsu_1619.
- 4 H(+) + uroporphyrinogen I <=> 4 CO(2) + coproporphyrinogen I in the intracellular. Uroporphyrinogen I carboxy-lyase (EC 4.1.1.37), encoded by Aeqsu_1313.
- H2O + uroporphyrinogen III(8-) <=> preuroporphyrinogen(8-) in the intracellular. Hydroxymethylbilane hydro-lyase(cyclizing) (EC 4.2.1.75), encoded by Aeqsu_1312 or Aeqsu_1565.
- H2O + 4 porphobilinogen(1-) <=> 4 NH4(+) + preuroporphyrinogen(8-) in the intracellular. porphobilinogen:(4-[2-carboxyethyl]-3-[carboxymethyl]pyrrol-2-yl)methyltransferase (hydrolysing) (EC 2.5.1.61, 4.2.1.24, 4.3.1.8), encoded by Aeqsu_1309.
- H(+) + 2 H2O + porphobilinogen(1-) <=> 2 5-aminolevulinate in the intracellular. 5-aminolevulinate hydro-lyase (adding 5-aminolevulinate and cyclizing; porphobilinogen-forming) (EC 4.2.1.24), encoded by Aeqsu_1318.